Tyrosine metabolism - Bacillus thuringiensis serovar chinensis CT-43
KEGG pathway btc00350
Organism: Bacillus thuringiensis serovar chinensis CT-43 (Prokaryotes > Bacteria > Bacilli > Bacillus)
Projected from a reference pathway through KEGG orthologs, so not all of it need apply to this organism.
Class: Metabolism > Amino acid metabolism

## Tyrosine degradation, tyrosine => homogentisate (module M00044, partly present)
(1) L-Tyrosine => 3-(4-Hydroxyphenyl)pyruvate. L-Tyrosine + 2-Oxoglutarate <=> 3-(4-Hydroxyphenyl)pyruvate + L-Glutamate (R00734, EC 2.6.1.1, 2.6.1.9). Catalysed by aspartate aminotransferase: aspB (CT43_CH1472); histidinol-phosphate aminotransferase: hisC1 (CT43_CH1445), hisC2 (CT43_CH2943). Alternatively: L-Tyrosine + H2O + Oxygen <=> 3-(4-Hydroxyphenyl)pyruvate + Ammonia + Hydrogen peroxide (R00729, EC 1.4.3.2). Catalysed by L-amino-acid oxidase: CT43_CH1876, CT43_CH1971.
(2) 3-(4-Hydroxyphenyl)pyruvate => Homogentisate. 3-(4-Hydroxyphenyl)pyruvate + Oxygen <=> Homogentisate + CO2 (R02521, EC 1.13.11.27). Catalysed by 4-hydroxyphenylpyruvate dioxygenase: hppD (CT43_CH0213).
(3) Homogentisate => 4-Maleylacetoacetate. Homogentisate + Oxygen <=> 4-Maleylacetoacetate (R02519, EC 1.13.11.5). Catalysed by homogentisate 1,2-dioxygenase: CT43_CH0215.
(4) 4-Maleylacetoacetate => 4-Fumarylacetoacetate. Reaction R03181. No gene is listed for this step.
(5) 4-Fumarylacetoacetate => Acetoacetate + Fumarate. Reaction R01364. No gene is listed for this step.

## Further reactions
  Tyramine => 4-Hydroxyphenylacetaldehyde. Tyramine + H2O + Oxygen <=> 4-Hydroxyphenylacetaldehyde + Ammonia + Hydrogen peroxide (R02382, EC 1.4.3.4). Catalysed by monoamine oxidase: CT43_CH1876, CT43_CH1971.
  4-Hydroxyphenylacetate => 3,4-Dihydroxyphenylacetate. 4-Hydroxyphenylacetate + Oxygen + NADH + H+ <=> 3,4-Dihydroxyphenylacetate + NAD+ + H2O (R02698, EC 1.14.14.9). Catalysed by 4-hydroxyphenylacetate 3-monooxygenase: CT43_CH2513.
  Succinate semialdehyde => Succinate. Succinate semialdehyde + NAD+ + H2O <=> Succinate + NADH + H+ (R00713, EC 1.2.1.16). Catalysed by succinate-semialdehyde dehydrogenase / glutarate-semialdehyde dehydrogenase: gabD (CT43_CH0302).
  Succinate semialdehyde => Succinate. Succinate semialdehyde + NADP+ + H2O <=> Succinate + NADPH + H+ (R00714, EC 1.2.1.16, 1.2.1.79). Catalysed by succinate-semialdehyde dehydrogenase / glutarate-semialdehyde dehydrogenase: gabD.
  Dopamine => 3,4-Dihydroxyphenylacetaldehyde. Dopamine + H2O + Oxygen <=> 3,4-Dihydroxyphenylacetaldehyde + Ammonia + Hydrogen peroxide (R04300, EC 1.4.3.4). Catalysed by monoamine oxidase: CT43_CH1876, CT43_CH1971.
  3-Methoxytyramine => 3-Methoxy-4-hydroxyphenylacetaldehyde. 3-Methoxytyramine + H2O + Oxygen <=> 3-Methoxy-4-hydroxyphenylacetaldehyde + Hydrogen peroxide + Ammonia (R04890, EC 1.4.3.4). Catalysed by monoamine oxidase: CT43_CH1876, CT43_CH1971.
  L-Noradrenaline => 3,4-Dihydroxymandelaldehyde. L-Noradrenaline + H2O + Oxygen <=> 3,4-Dihydroxymandelaldehyde + Ammonia + Hydrogen peroxide (R02532, EC 1.4.3.4). Catalysed by monoamine oxidase: CT43_CH1876, CT43_CH1971.
  L-Normetanephrine => 3-Methoxy-4-hydroxyphenylglycolaldehyde. L-Normetanephrine + H2O + Oxygen <=> 3-Methoxy-4-hydroxyphenylglycolaldehyde + Ammonia + Hydrogen peroxide (R04893, EC 1.4.3.4). Catalysed by monoamine oxidase: CT43_CH1876, CT43_CH1971.
  L-Adrenaline => 3,4-Dihydroxymandelaldehyde. L-Adrenaline + H2O + Oxygen <=> 3,4-Dihydroxymandelaldehyde + Methylamine + Hydrogen peroxide (R02919, EC 1.4.3.4). Catalysed by monoamine oxidase: CT43_CH1876, CT43_CH1971.
  L-Metanephrine => 3-Methoxy-4-hydroxyphenylglycolaldehyde. L-Metanephrine + H2O + Oxygen <=> 3-Methoxy-4-hydroxyphenylglycolaldehyde + Hydrogen peroxide + Methylamine (R04894, EC 1.4.3.4). Catalysed by monoamine oxidase: CT43_CH1876, CT43_CH1971.
  3-Hydroxyphenylacetate => 3,4-Dihydroxyphenylacetate. 3-Hydroxyphenylacetate + Oxygen + NADH + H+ <=> 3,4-Dihydroxyphenylacetate + NAD+ + H2O (R03299, EC 1.14.14.9). Catalysed by 4-hydroxyphenylacetate 3-monooxygenase: CT43_CH2513.
  3,4-Dihydroxyphenylethyleneglycol <=> 3,4-Dihydroxymandelaldehyde. 3,4-Dihydroxyphenylethyleneglycol + NAD+ <=> 3,4-Dihydroxymandelaldehyde + NADH + H+ (R04880, EC 1.1.1.1). Catalysed by acetaldehyde dehydrogenase / alcohol dehydrogenase: CT43_CH4388; alcohol dehydrogenase, propanol-preferring: CT43_CH2184.
